glycolysis IV (plant cytosol) in an organism or community that the file does not name
Subsystem of BL (cumbof/muODE), a genome-scale metabolic model of an organism or community that the file does not name. It holds 34 reactions and 7 genes.

- 2-Phospho-D-glycerate <-> H2O + Phosphoenolpyruvate in the cytosol. 2-phospho-D-glycerate hydro-lyase (phosphoenolpyruvate-forming) (EC 4.2.1.11), encoded by CP001095_1_1897.
- H+ + ADP + Phosphoenolpyruvate -> Pyruvate + ATP in the cytosol. ATP:pyruvate 2-O-phosphotransferase (EC 2.7.1.40), encoded by CP001095_1_1797.
- H+ + Phosphoenolpyruvate + GDP -> Pyruvate + GTP in the cytosol. GTP:pyruvate 2-O-phosphotransferase (EC 2.7.1.40), encoded by CP001095_1_1797.
- H+ + Phosphoenolpyruvate + CDP -> Pyruvate + CTP in the cytosol. CTP:pyruvate 2-O-phosphotransferase (EC 2.7.1.40), encoded by CP001095_1_1797.
- CTP + D-fructose-6-phosphate -> H+ + CDP + D-fructose-1,6-bisphosphate in the cytosol. CTP:D-fructose-6-phosphate 1-phosphotransferase (EC 2.7.1.11), no gene assigned.
- D-fructose-1,6-bisphosphate <-> Glycerone-phosphate + Glyceraldehyde3-phosphate in the cytosol. D-fructose-1,6-bisphosphate D-glyceraldehyde-3-phosphate-lyase (glycerone-phosphate-forming) (EC 4.1.2.13), encoded by CP001095_1_119.
- Glyceraldehyde3-phosphate <-> Glycerone-phosphate in the cytosol. D-glyceraldehyde-3-phosphate aldose-ketose-isomerase (EC 5.3.1.1), encoded by CP001095_1_1089.
- Sedoheptulose 1,7-bisphosphate <-> D-Erythrose4-phosphate + Glycerone-phosphate in the cytosol. Sedoheptulose 1,7-bisphosphate D-glyceraldehyde-3-phosphate-lyase (EC 4.1.2.13), encoded by CP001095_1_119.
- D-fructose-1-phosphate <-> Glycerone-phosphate + D-Glyceraldehyde in the cytosol. D-Fructose 1-phosphate D-glyceraldehyde-3-phosphate-lyase (EC 4.1.2.13), encoded by CP001095_1_119.
- 1,6-di-O-phosphonato-beta-D-fructofuranose <-> Glycerone-phosphate + Glyceraldehyde3-phosphate in the cytosol. beta-D-fructose-1,6-bisphosphate D-glyceraldehyde-3-phosphate-lyase (glycerone-phosphate-forming) (EC 4.1.2.13), encoded by CP001095_1_119.
- Phosphate + NAD + Glyceraldehyde3-phosphate <-> H+ + NADH + 1,3-Bisphospho-D-glycerate in the cytosol. D-Glyceraldehyde-3-phosphate:NAD+ oxidoreductase(phosphorylating) (EC 1.2.1.12), encoded by CP001095_1_900.
- ATP + 3-Phosphoglycerate <-> ADP + 1,3-Bisphospho-D-glycerate in the cytosol. ATP:3-phospho-D-glycerate 1-phosphotransferase (EC 2.7.2.3), encoded by CP001095_1_1088.
- CTP + Sedoheptulose7-phosphate -> H+ + CDP + Sedoheptulose 1,7-bisphosphate in the cytosol. CTP:Sedoheptulose 7-phosphate 1-phosphotransferase (EC 2.7.1.11), no gene assigned.
- CTP + D-Tagatose 6-phosphate -> H+ + CDP + D-Tagatose 1,6-biphosphate in the cytosol. CTP:D-Tagatose 6-phosphate 1-phosphotransferase (EC 2.7.1.11), no gene assigned.
- CTP + 6-O-phosphonato-beta-D-fructofuranose -> H+ + CDP + 1,6-di-O-phosphonato-beta-D-fructofuranose in the cytosol. CTP:D-fructose-6-phosphate 1-phosphotransferase (EC 2.7.1.11), no gene assigned.
- H+ + UDP + Phosphoenolpyruvate -> Pyruvate + UTP in the cytosol. UTP:pyruvate 2-O-phosphotransferase (EC 2.7.1.40), encoded by CP001095_1_1797.
- UTP + D-fructose-6-phosphate -> H+ + UDP + D-fructose-1,6-bisphosphate in the cytosol. UTP:D-fructose-6-phosphate 1-phosphotransferase (EC 2.7.1.11), no gene assigned.
- UTP + Sedoheptulose7-phosphate -> H+ + UDP + Sedoheptulose 1,7-bisphosphate in the cytosol. UTP:Sedoheptulose 7-phosphate 1-phosphotransferase (EC 2.7.1.11), no gene assigned.
- UTP + D-Tagatose 6-phosphate -> H+ + UDP + D-Tagatose 1,6-biphosphate in the cytosol. UTP:D-Tagatose 6-phosphate 1-phosphotransferase (EC 2.7.1.11), no gene assigned.
- UTP + 6-O-phosphonato-beta-D-fructofuranose -> H+ + UDP + 1,6-di-O-phosphonato-beta-D-fructofuranose in the cytosol. UTP:D-fructose-6-phosphate 1-phosphotransferase (EC 2.7.1.11), no gene assigned.
- H+ + Phosphoenolpyruvate + IDP -> Pyruvate + ITP in the cytosol. ITP:pyruvate 2-O-phosphotransferase (EC 2.7.1.40), encoded by CP001095_1_1797.
- ITP + D-fructose-6-phosphate -> H+ + IDP + D-fructose-1,6-bisphosphate in the cytosol. ITP:D-fructose-6-phosphate 1-phosphotransferase (EC 2.7.1.11), no gene assigned.
- ITP + Sedoheptulose7-phosphate -> H+ + IDP + Sedoheptulose 1,7-bisphosphate in the cytosol. ITP:Sedoheptulose 7-phosphate 1-phosphotransferase (EC 2.7.1.11), no gene assigned.
- ITP + D-Tagatose 6-phosphate -> H+ + IDP + D-Tagatose 1,6-biphosphate in the cytosol. ITP:D-Tagatose 6-phosphate 1-phosphotransferase (EC 2.7.1.11), no gene assigned.
- ITP + 6-O-phosphonato-beta-D-fructofuranose -> H+ + IDP + 1,6-di-O-phosphonato-beta-D-fructofuranose in the cytosol. ITP:D-fructose-6-phosphate 1-phosphotransferase (EC 2.7.1.11), no gene assigned.
- H+ + Phosphoenolpyruvate + dADP -> Pyruvate + dATP in the cytosol. dATP:pyruvate 2-O-phosphotransferase (EC 2.7.1.40), encoded by CP001095_1_1797.
- H+ + Phosphoenolpyruvate + dGDP -> Pyruvate + dGTP in the cytosol. dGTP:pyruvate 2-O-phosphotransferase (EC 2.7.1.40), encoded by CP001095_1_1797.
- H+ + Phosphoenolpyruvate + NDP -> Pyruvate + NTP in the cytosol. NTP:pyruvate O2-phosphotransferase (EC 2.7.1.40), encoded by CP001095_1_1797.
- ATP + D-fructose-6-phosphate -> H+ + ADP + D-fructose-1,6-bisphosphate in the cytosol. ATP:D-fructose-6-phosphate 1-phosphotransferase (EC 2.7.1.11), no gene assigned.
- 2-Phospho-D-glycerate <-> 3-Phosphoglycerate in the cytosol. 2-Phospho-D-glycerate 2,3-phosphomutase (EC 5.4.2.11), encoded by CP001095_1_2212.
- ATP + Sedoheptulose7-phosphate -> H+ + ADP + Sedoheptulose 1,7-bisphosphate in the cytosol. ATP:Sedoheptulose 7-phosphate 1-phosphotransferase (EC 2.7.1.11), no gene assigned.
- ATP + D-Tagatose 6-phosphate -> H+ + ADP + D-Tagatose 1,6-biphosphate in the cytosol. ATP:D-tagatose-6-phosphate 1-phosphotransferase (EC 2.7.1.11), no gene assigned.
- 3-Phospho-D-erythronate <-> H2O + Phosphoenol-4-deoxy-3-tetrulosonate in the cytosol. 3-Phospho-D-erythronate hydro-lyase (EC 4.2.1.11), encoded by CP001095_1_1897.
- ATP + 6-O-phosphonato-beta-D-fructofuranose -> H+ + ADP + 1,6-di-O-phosphonato-beta-D-fructofuranose in the cytosol. ATP:D-fructose-6-phosphate 1-phosphotransferase (EC 2.7.1.11), no gene assigned.

Genes: CP001095_1_1797, CP001095_1_1897, CP001095_1_1089, CP001095_1_900, CP001095_1_119, CP001095_1_1088, CP001095_1_2212